Mergem of Mus musculus translated to metanetx (mergem v1.1.0) (natJimenez/eukaryo_methods): Fatty Acid Metabolism
Organism: an organism or community that the file does not name
28 reactions and 27 genes.
The model file names no subsystems; reactions are grouped by the subsystem or pathway that their identifiers have in BiGG, VMH, KEGG or MetaCyc, so a group may be only a fragment of its pathway.

1. Acetyl CoA C acetyltransferase  octanoyl CoA   peroxisomal, EC 2.3.1.16, 2.3.1.9
   3-Oxodecanoyl Coenzyme A + CoA => Acetyl Coenzyme A + Octanoyl Coenzyme A (N-C8:0 Coenzyme A)  (peroxisome)
   Genes: 100753943 and 100754813

2. Carnitine O acetyltransferase  reverse direction  peroxisomal, EC 2.3.1.7
   Acetyl Coenzyme A + L-Carnitine <=> O-Acetylcarnitine + CoA  (peroxisome)
   Genes: 100762198

3. Acetyl CoA C acyltransferase  decanoyl CoA   peroxisomal, EC 2.3.1.9
   3-Oxododecanoyl Coenzyme A + CoA => Acetyl Coenzyme A + Decanoyl Coenzyme A (N-C10:0 Coenzyme A)  (peroxisome)
   Genes: 100753943 and 100754813

4. Acetyl CoA C acetyltransferase  dodecanoyl   peroxisomal, EC 2.3.1.16, 2.3.1.9
   3-Oxotetradecanoyl Coenzyme A + CoA => Acetyl Coenzyme A + Lauroyl Coenzyme A  (peroxisome)
   Genes: 100753943 and 100754813

5. Acetyl CoA acyltransferase  tetradecanoyl CoA   peroxisomal, EC 2.3.1.155, 2.3.1.16, 2.3.1.9
   3-Oxopalmitoyl Coenzyme A + CoA => Acetyl Coenzyme A + Myristoyl Coenzyme A  (peroxisome)
   Genes: 100753943 and 100754813

6. Acetyl CoA acyltransferase  hexadecanoyl CoA   peroxisomal
   3-Oxooctadecanoyl Coenzyme A + CoA => Acetyl Coenzyme A + Palmitoyl Coenzyme A (N-C16:0 Coenzyme A)  (peroxisome)
   Genes: 100753943 and 100754813

7. Acyl CoA oxidase  hexadecanoyl CoA   peroxisomal
   Oxygen + Palmitoyl Coenzyme A (N-C16:0 Coenzyme A) => Hydrogen Peroxide + Trans-Hexadec-2-Enoyl Coenzyme A  (peroxisome)
   Genes: 100689199

8. Peroxisomal acyl CoA thioesterase, EC 3.1.2.2, 3.1.2.22
   H2O + Palmitoyl Coenzyme A (N-C16:0 Coenzyme A) => CoA + H+ + Hexadecanoate (N-C16:0)  (peroxisome)
   Genes: (100773433 and 100772859) or (100761464) or (100773433)

9. Acetyl CoA acyltransferase  tetracosanoyl CoA   peroxisomal
   3-Oxohexacosyl Coenzyme A + CoA => Acetyl Coenzyme A + Tetracosanoyl Coenzyme A  (peroxisome)
   Genes: 100753943 and 100754813

10. Aldehyde dehydrogenase (pristanal, NAD)
   H2O + NAD+ + Pristanal => 2 H+ + NADH + Pristanic Acid  (cytoplasm)
   Genes: 100757658

11. Carnitine dimethyl nonanoyl transferase, revsible, peroxisomal
   L-Carnitine + 4,8 Dimethylnonanoyl Coenzyme A <=> CoA + 4,8-Dimethylnonanoyl Carnitine  (peroxisome)
   Genes: (100750995) or (100762198)

12. Carnitine O-acetyltransferase, endolasmic reticulum, EC 2.3.1.7
   Acetyl Coenzyme A + L-Carnitine <=> O-Acetylcarnitine + CoA  (endoplasmic_reticulum)
   Genes: 100762198

13. Carnitine O aceyltransferase  mitochondrial, EC 2.3.1.7
   O-Acetylcarnitine + CoA <=> Acetyl Coenzyme A + L-Carnitine  (mitochondrion)
   Genes: 100762198

14. Dodecenoyl-Coenzyme A delta isomerase
   Trans-Dodec-2-Enoyl Coenzyme A <=> Cis-Dodec-3-Enoyl Coenzyme A  (mitochondrion)
   Genes: (100774222) or (100763456)

15. Lecithin-cholesterol acyltransferase
   Cholesterol + Phosphatidylcholine => 1-Acyl-Sn-Glycero-3-Phosphocholine + Cholesterol Ester  (extracellular)
   Genes: 100751451

16. Lipase, extracellular
   Diglyceride + H2O => R Total + H+ + Monoacylglycerol 2  (extracellular)
   Genes: 100756973

17. Lipase, extracellular
   H2O + Monoacylglycerol 2 => R Total 2 Position + Glycerol + H+  (extracellular)
   Genes: 100756973

18. Malonyl-CoA Decarboxylase cytoplasmic, EC 4.1.1.9
   H+ + Malonyl Coenzyme A => Acetyl Coenzyme A + CO2  (cytoplasm)
   Genes: 100759191

19. Malonyl-CoA Decarboxylase, mitochondrial, EC 4.1.1.9
   H+ + Malonyl Coenzyme A => Acetyl Coenzyme A + CO2  (mitochondrion)
   Genes: 100759191

20. Malonyl-CoA Decarboxylase peroxisomal, EC 4.1.1.9
   H+ + Malonyl Coenzyme A => Acetyl Coenzyme A + CO2  (peroxisome)
   Genes: 100759191

21. Peroxisomal acyl-CoA thioesterase
   H2O + Pristanoyl Coenzyme A => CoA + H+ + Pristanic Acid  (peroxisome)
   Genes: 100773433 and 100772859

22. Peroxisomal acyl-CoA thioesterase
   H2O + Phytanoyl Coenzyme A => CoA + H+ + Phytanate  (peroxisome)
   Genes: 100773433 and 100772859

23. Long-Chain-Fatty-Acid Coenzyme A Ligase
   ATP + CoA + Dodecanoic Acid => AMP + Lauroyl Coenzyme A + Diphosphate  (cytoplasm)
   Genes: (100760496) or (100754767) or (100752583) or (100773126) or (100754190) or (100751492) or (100762894) or (100773264)

24. Palmitoyl Coenzyme A Hydrolase
   H2O + 11Z-Octadecenoyl Coenzyme A => CoA + H+ + Vaccenic Acid  (cytoplasm)
   Genes: (100755154) or (100773433 and 100772859) or (100756252) or (100773433) or (107977743)

25. Palmitoyl Coenzyme A Hydrolase
   H2O + Hexacosanoyl Coenzyme A => CoA + H+ + Cerotic Acid  (cytoplasm)
   Genes: (100755154) or (100773433 and 100772859) or (100756252) or (100773433) or (107977743)

26. Linoleoyl-CoA hydrolase (18:2(9Z,12Z)), EC 3.1.2.2
   H2O + Linoleic Coenzyme A => CoA + H+ + Linoleate  (cytoplasm)
   Genes: (100755154) or (100773433 and 100772859) or (100756252) or (100773433) or (107977743)

27. Palmitoyl CoA desaturase  n C160CoA   n C161CoA, EC 1.14.19.1
   H+ + NADPH + Oxygen + Palmitoyl Coenzyme A (N-C16:0 Coenzyme A) => 2 H2O + Palmitoleyl Coenzyme A + NADP+  (cytoplasm)
   Genes: 100750593

28. Stearoyl CoA desaturase  n C180CoA   n C181CoA, EC 1.14.19.1
   H+ + NADPH + Oxygen + Stearoyl Coenzyme A (N-C18:0 Coenzyme A) => 2 H2O + NADP+ + Octadecenoyl Coenzyme A (N-C18:1 Coenzyme A)  (cytoplasm)
   Genes: (100750593) or (100772984)